A KEGG organism pathway
Organism: Pelodictyon luteolum (Prokaryotes > Bacteria > Chlorobiota > Pelodictyon)
Derived from the reference map by orthology, which does not show that the pathway is active here.

Reaction sequence 1
(1) Pyruvate => (S)-2-Acetolactate. (S)-2-Acetolactate + CO2 <=> 2 Pyruvate (R00226, EC 2.2.1.6). Catalysed by acetolactate synthase I/II/III large subunit: Plut_0608; acetolactate synthase I/III small subunit: Plut_0605.
(2) (S)-2-Acetolactate <=> 3-Hydroxy-3-methyl-2-oxobutanoic acid (R05071, EC 1.1.1.86). Catalysed by ketol-acid reductoisomerase: Plut_0604.
(3) 3-Hydroxy-3-methyl-2-oxobutanoic acid => (R)-2,3-Dihydroxy-3-methylbutanoate. (R)-2,3-Dihydroxy-3-methylbutanoate + NADP+ <=> 3-Hydroxy-3-methyl-2-oxobutanoic acid + NADPH + H+ (R04440, EC 1.1.1.86). Catalysed by ketol-acid reductoisomerase: Plut_0604.
Alternative to steps 2-3: (S)-2-Acetolactate => (R)-2,3-Dihydroxy-3-methylbutanoate. (R)-2,3-Dihydroxy-3-methylbutanoate + NADP+ <=> (S)-2-Acetolactate + NADPH + H+ (R04439, EC 1.1.1.86). Catalysed by ketol-acid reductoisomerase: Plut_0604.
(4) (R)-2,3-Dihydroxy-3-methylbutanoate => 3-Methyl-2-oxobutanoic acid. (R)-2,3-Dihydroxy-3-methylbutanoate <=> 3-Methyl-2-oxobutanoic acid + H2O (R04441, EC 4.2.1.9). Catalysed by dihydroxy-acid dehydratase: Plut_0609.
(5) 3-Methyl-2-oxobutanoic acid <=> L-Valine. L-Valine + 2-Oxoglutarate <=> 3-Methyl-2-oxobutanoic acid + L-Glutamate (R01214, EC 2.6.1.42). Catalysed by branched-chain amino acid aminotransferase: Plut_1601.
(6) New starting compound: 2-Oxobutanoate => (S)-2-Aceto-2-hydroxybutanoate. Pyruvate + 2-Oxobutanoate <=> (S)-2-Aceto-2-hydroxybutanoate + CO2 (R08648, EC 2.2.1.6). Catalysed by acetolactate synthase I/II/III large subunit: Plut_0608; acetolactate synthase I/III small subunit: Plut_0605.
(7) (S)-2-Aceto-2-hydroxybutanoate <=> (R)-3-Hydroxy-3-methyl-2-oxopentanoate (R05069, EC 1.1.1.86). Catalysed by ketol-acid reductoisomerase: Plut_0604.
(8) (R)-3-Hydroxy-3-methyl-2-oxopentanoate => (R)-2,3-Dihydroxy-3-methylpentanoate. (R)-2,3-Dihydroxy-3-methylpentanoate + NADP+ <=> (R)-3-Hydroxy-3-methyl-2-oxopentanoate + NADPH + H+ (R05068, EC 1.1.1.86). Catalysed by ketol-acid reductoisomerase: Plut_0604.
(9) (R)-2,3-Dihydroxy-3-methylpentanoate => (S)-3-Methyl-2-oxopentanoic acid. (R)-2,3-Dihydroxy-3-methylpentanoate <=> (S)-3-Methyl-2-oxopentanoic acid + H2O (R05070, EC 4.2.1.9). Catalysed by dihydroxy-acid dehydratase: Plut_0609.
(10) (S)-3-Methyl-2-oxopentanoic acid <=> L-Isoleucine. L-Isoleucine + 2-Oxoglutarate <=> (S)-3-Methyl-2-oxopentanoic acid + L-Glutamate (R02199, EC 2.6.1.42). Catalysed by branched-chain amino acid aminotransferase: Plut_1601.

Reaction sequence 2
(1) Oxaloacetate + Acetyl-CoA => Citrate. Citrate + CoA <=> Acetyl-CoA + H2O + Oxaloacetate (R00351, EC 2.3.3.1). Catalysed by citrate synthase: Plut_0336.
(2) Citrate => Isocitrate. Citrate <=> cis-Aconitate + H2O (R01325, EC 4.2.1.3). Catalysed by aconitate hydratase 2 / 2-methylisocitrate dehydratase: Plut_0556. Then: Isocitrate <=> cis-Aconitate + H2O (R01900, EC 4.2.1.3). Catalysed by aconitate hydratase 2 / 2-methylisocitrate dehydratase: Plut_0556. Alternatively: Citrate <=> Isocitrate (R01324, EC 4.2.1.3). Catalysed by aconitate hydratase 2 / 2-methylisocitrate dehydratase: Plut_0556.
(3) Isocitrate => 2-Oxoglutarate. Isocitrate + NADP+ <=> Oxalosuccinate + NADPH + H+ (R01899, EC 1.1.1.42). Catalysed by isocitrate dehydrogenase: Plut_0459. Then: Oxalosuccinate <=> 2-Oxoglutarate + CO2 (R00268, EC 1.1.1.42). Catalysed by isocitrate dehydrogenase: Plut_0459. Alternatively: Isocitrate + NADP+ <=> 2-Oxoglutarate + CO2 + NADPH + H+ (R00267, EC 1.1.1.42). Catalysed by isocitrate dehydrogenase: Plut_0459.

Reaction sequence 3
(1) L-Glutamate => N-Acetyl-L-glutamate. Acetyl-CoA + L-Glutamate <=> CoA + N-Acetyl-L-glutamate (R00259, EC 2.3.1.1). Catalysed by amino-acid N-acetyltransferase: Plut_0166; glutamate N-acetyltransferase / amino-acid N-acetyltransferase: Plut_1048.
(2) N-Acetyl-L-glutamate => N-Acetyl-L-glutamate 5-phosphate. ATP + N-Acetyl-L-glutamate <=> ADP + N-Acetyl-L-glutamate 5-phosphate (R02649, EC 2.7.2.8). Catalysed by acetylglutamate kinase: Plut_1047.
(3) N-Acetyl-L-glutamate 5-phosphate => N-Acetyl-L-glutamate 5-semialdehyde. N-Acetyl-L-glutamate 5-semialdehyde + Orthophosphate + NADP+ <=> N-Acetyl-L-glutamate 5-phosphate + NADPH + H+ (R03443, EC 1.2.1.38). Catalysed by N-acetyl-gamma-glutamyl-phosphate reductase: Plut_1049.
(4) N-Acetyl-L-glutamate 5-semialdehyde => N-Acetylornithine. N-Acetylornithine + 2-Oxoglutarate <=> N-Acetyl-L-glutamate 5-semialdehyde + L-Glutamate (R02283, EC 2.6.1.11). Catalysed by acetylornithine/N-succinyldiaminopimelate aminotransferase: Plut_1583.
(5) N-Acetylornithine => L-Ornithine. N-Acetylornithine + L-Glutamate <=> L-Ornithine + N-Acetyl-L-glutamate (R02282, EC 2.3.1.35). Catalysed by glutamate N-acetyltransferase / amino-acid N-acetyltransferase: Plut_1048.

Reaction sequence 4
(1) 3-Methyl-2-oxobutanoic acid + Acetyl-CoA => alpha-Isopropylmalate. alpha-Isopropylmalate + CoA <=> Acetyl-CoA + 3-Methyl-2-oxobutanoic acid + H2O (R01213, EC 2.3.3.13). Catalysed by 2-isopropylmalate synthase: Plut_0138, Plut_0599, Plut_0602.
(2) alpha-Isopropylmalate => (2R,3S)-3-Isopropylmalate. alpha-Isopropylmalate <=> 2-Isopropylmaleate + H2O (R03968, EC 4.2.1.33). Catalysed by 3-isopropylmalate/(R)-2-methylmalate dehydratase large subunit: Plut_0601; 3-isopropylmalate/(R)-2-methylmalate dehydratase small subunit: Plut_0600. Then: (2R,3S)-3-Isopropylmalate <=> 2-Isopropylmaleate + H2O (R04001, EC 4.2.1.33). Catalysed by 3-isopropylmalate/(R)-2-methylmalate dehydratase large subunit: Plut_0601; 3-isopropylmalate/(R)-2-methylmalate dehydratase small subunit: Plut_0600.
(3) (2R,3S)-3-Isopropylmalate => 4-Methyl-2-oxopentanoate. (2R,3S)-3-Isopropylmalate + NAD+ <=> (2S)-2-Isopropyl-3-oxosuccinate + NADH + H+ (R04426, EC 1.1.1.85). Catalysed by 3-isopropylmalate dehydrogenase: Plut_0603. Then: 4-Methyl-2-oxopentanoate + CO2 <=> (2S)-2-Isopropyl-3-oxosuccinate (R01652). Non-enzymatic.

Reaction sequence 5 (genes listed for only part of it)
(1) Pyruvate + Thiamin diphosphate => 2-(alpha-Hydroxyethyl)thiamine diphosphate. Pyruvate + Thiamin diphosphate <=> 2-(alpha-Hydroxyethyl)thiamine diphosphate + CO2 (R00014, EC 2.2.1.6). Catalysed by acetolactate synthase I/II/III large subunit: Plut_0608; acetolactate synthase I/III small subunit: Plut_0605.
(2) 2-(alpha-Hydroxyethyl)thiamine diphosphate + Enzyme N6-(lipoyl)lysine => [Dihydrolipoyllysine-residue acetyltransferase] S-acetyldihydrolipoyllysine + Thiamin diphosphate. Reaction R03270. No gene is listed for this step.
(3) [Dihydrolipoyllysine-residue acetyltransferase] S-acetyldihydrolipoyllysine => Acetyl-CoA + Enzyme N6-(dihydrolipoyl)lysine. Reaction R02569. No gene is listed for this step.
Alternative to steps 1-3: Pyruvate => Acetyl-CoA. Pyruvate + CoA + NAD+ <=> Acetyl-CoA + CO2 + NADH + H+ (R00209, EC 1.2.1.104). Catalysed by dihydrolipoyl dehydrogenase: Plut_0784. Alternatively: 2 Reduced ferredoxin + Acetyl-CoA + CO2 + 2 H+ <=> 2 Oxidized ferredoxin + Pyruvate + CoA (R01196, EC 1.2.7.1, 1.2.7.11). Catalysed by 2-oxoglutarate/2-oxoacid ferredoxin oxidoreductase subunit alpha: Plut_1072, Plut_1954; 2-oxoglutarate/2-oxoacid ferredoxin oxidoreductase subunit beta: Plut_1073, Plut_1955; pyruvate-ferredoxin/flavodoxin oxidoreductase: Plut_1617. Alternatively: Pyruvate + CoA + Oxidized flavodoxin <=> Acetyl-CoA + CO2 + Reduced flavodoxin (R10866, EC 1.2.8.1). Catalysed by pyruvate-ferredoxin/flavodoxin oxidoreductase: Plut_1617.
(4) Enzyme N6-(dihydrolipoyl)lysine => Enzyme N6-(lipoyl)lysine. Enzyme N6-(dihydrolipoyl)lysine + NAD+ <=> Enzyme N6-(lipoyl)lysine + NADH + H+ (R07618, EC 1.8.1.4). Catalysed by dihydrolipoyl dehydrogenase: Plut_0784.

Reaction sequence 6 (genes listed for only part of it)
(1) Pyruvate => (R)-2-Methylmalate. Reaction R07399. No gene is listed for this step.
(2) (R)-2-Methylmalate => 2-Methylmaleate. (R)-2-Methylmalate <=> 2-Methylmaleate + H2O (R03896, EC 4.2.1.35). Catalysed by 3-isopropylmalate/(R)-2-methylmalate dehydratase large subunit: Plut_0601; 3-isopropylmalate/(R)-2-methylmalate dehydratase small subunit: Plut_0600.
(3) 2-Methylmaleate => D-erythro-3-Methylmalate. 2-Methylmaleate + H2O <=> D-erythro-3-Methylmalate (R03898, EC 4.2.1.35). Catalysed by 3-isopropylmalate/(R)-2-methylmalate dehydratase large subunit: Plut_0601; 3-isopropylmalate/(R)-2-methylmalate dehydratase small subunit: Plut_0600.
(4) D-erythro-3-Methylmalate => 2-Oxobutanoate. 2-Oxobutanoate + CO2 + NADH + H+ <=> D-erythro-3-Methylmalate + NAD+ (R00994, EC 1.1.1.85). Catalysed by 3-isopropylmalate dehydrogenase: Plut_0603.

Further reactions
L-Aspartate => 4-Phospho-L-aspartate. ATP + L-Aspartate <=> ADP + 4-Phospho-L-aspartate (R00480, EC 2.7.2.4). Catalysed by aspartate kinase: Plut_2060.
4-Phospho-L-aspartate => L-Aspartate 4-semialdehyde. L-Aspartate 4-semialdehyde + Orthophosphate + NADP+ <=> 4-Phospho-L-aspartate + NADPH + H+ (R02291, EC 1.2.1.11). Catalysed by aspartate-semialdehyde dehydrogenase: Plut_0277.
Links 2-Oxoglutarate + L-Phenylalanine and L-Glutamate + Phenylpyruvate. L-Phenylalanine + 2-Oxoglutarate <=> Phenylpyruvate + L-Glutamate (R00694, EC 2.6.1.1). Catalysed by aspartate aminotransferase: Plut_1189.
Links 2-Oxoglutarate + L-Tyrosine and L-Glutamate + 3-(4-Hydroxyphenyl)pyruvate. L-Tyrosine + 2-Oxoglutarate <=> 3-(4-Hydroxyphenyl)pyruvate + L-Glutamate (R00734, EC 2.6.1.1). Catalysed by aspartate aminotransferase: Plut_1189.
2-Oxoglutarate => Succinyl-CoA. 2 Reduced ferredoxin + Succinyl-CoA + CO2 + 2 H+ <=> 2 Oxidized ferredoxin + 2-Oxoglutarate + CoA (R01197, EC 1.2.7.11, 1.2.7.3). Catalysed by 2-oxoglutarate/2-oxoacid ferredoxin oxidoreductase subunit alpha: Plut_1072, Plut_1954; 2-oxoglutarate/2-oxoacid ferredoxin oxidoreductase subunit beta: Plut_1073, Plut_1955.
2-Oxoglutarate => Succinyl-CoA. 2-Oxoglutarate + CoA + NAD+ <=> Succinyl-CoA + CO2 + NADH + H+ (R08549, EC 1.2.1.105). Catalysed by dihydrolipoyl dehydrogenase: Plut_0784.
2-Oxoadipate => Glutaryl-CoA. 2-Oxoadipate + CoA + NAD+ <=> Glutaryl-CoA + CO2 + NADH + H+ (R01933, EC 1.2.1.-). Catalysed by dihydrolipoyl dehydrogenase: Plut_0784.
(S)-2-Acetolactate => (R)-Acetoin. (S)-2-Acetolactate <=> (R)-Acetoin + CO2 (R02948, EC 4.1.1.5). Catalysed by acetolactate decarboxylase: Plut_1041.
3-Methyl-2-oxobutanoic acid => 2-Methylpropanoyl-CoA. 3-Methyl-2-oxobutanoic acid + CoA + NAD+ <=> 2-Methylpropanoyl-CoA + CO2 + NADH + H+ (R01210, EC 1.2.1.25). Catalysed by dihydrolipoyl dehydrogenase: Plut_0784.
2-Oxobutanoate <=> (S)-2-Aminobutanoate. (S)-2-Aminobutanoate + 2-Oxoglutarate <=> 2-Oxobutanoate + L-Glutamate (R10991, EC 2.6.1.42). Catalysed by branched-chain amino acid aminotransferase: Plut_1601.
(S)-3-Methyl-2-oxopentanoic acid => (S)-2-Methylbutanoyl-CoA. (S)-3-Methyl-2-oxopentanoic acid + CoA + NAD+ <=> (S)-2-Methylbutanoyl-CoA + CO2 + NADH + H+ (R03171, EC 1.2.1.25). Catalysed by dihydrolipoyl dehydrogenase: Plut_0784.
Oxaloacetate <=> L-Aspartate. L-Aspartate + 2-Oxoglutarate <=> Oxaloacetate + L-Glutamate (R00355, EC 2.6.1.1). Catalysed by aspartate aminotransferase: Plut_1189.
alpha-Isopropylmalate => (2R,3S)-3-Isopropylmalate. (2R,3S)-3-Isopropylmalate <=> alpha-Isopropylmalate (R10170, EC 4.2.1.33). Catalysed by 3-isopropylmalate/(R)-2-methylmalate dehydratase large subunit: Plut_0601; 3-isopropylmalate/(R)-2-methylmalate dehydratase small subunit: Plut_0600.
(2R,3S)-3-Isopropylmalate => 4-Methyl-2-oxopentanoate. (2R,3S)-3-Isopropylmalate + NAD+ <=> 4-Methyl-2-oxopentanoate + CO2 + NADH + H+ (R10052, EC 1.1.1.85). Catalysed by 3-isopropylmalate dehydrogenase: Plut_0603.
4-Methyl-2-oxopentanoate <=> L-Leucine. L-Leucine + 2-Oxoglutarate <=> 4-Methyl-2-oxopentanoate + L-Glutamate (R01090, EC 2.6.1.42). Catalysed by branched-chain amino acid aminotransferase: Plut_1601.
4-Methyl-2-oxopentanoate => 3-Methylbutanoyl-CoA. 4-Methyl-2-oxopentanoate + CoA + NAD+ <=> 3-Methylbutanoyl-CoA + CO2 + NADH + H+ (R01651, EC 1.2.1.25). Catalysed by dihydrolipoyl dehydrogenase: Plut_0784.
2-(2'-Methylthio)ethylmalic acid <=> 3-(2'-Methylthio)ethylmalic acid (R08620, EC 4.2.1.170). Catalysed by 3-isopropylmalate/(R)-2-methylmalate dehydratase large subunit: Plut_0601.
Links 2-Oxo-5-methylthiopentanoic acid and Homomethionine. 2-Oxo-5-methylthiopentanoic acid + L-Amino acid <=> Homomethionine + 2-Oxo acid (R08622, EC 2.6.1.-). Catalysed by branched-chain amino acid aminotransferase: Plut_1601.
2-(3'-Methylthio)propylmalic acid <=> 3-(3'-Methylthio)propylmalic acid (R08624, EC 4.2.1.170). Catalysed by 3-isopropylmalate/(R)-2-methylmalate dehydratase large subunit: Plut_0601.
Links 2-Oxo-6-methylthiohexanoic acid and Dihomomethionine. 2-Oxo-6-methylthiohexanoic acid + L-Amino acid <=> Dihomomethionine + 2-Oxo acid (R08626, EC 2.6.1.-). Catalysed by branched-chain amino acid aminotransferase: Plut_1601.
2-(4'-Methylthio)butylmalic acid <=> 3-(4'-Methylthio)butylmalic acid (R08628, EC 4.2.1.170). Catalysed by 3-isopropylmalate/(R)-2-methylmalate dehydratase large subunit: Plut_0601.
2-(5'-Methylthio)pentylmalic acid <=> 3-(5'-Methylthio)pentylmalic acid (R08634, EC 4.2.1.170). Catalysed by 3-isopropylmalate/(R)-2-methylmalate dehydratase large subunit: Plut_0601.
2-(6'-Methylthio)hexylmalic acid <=> 3-(6'-Methylthio)hexylmalic acid (R08641, EC 4.2.1.170). Catalysed by 3-isopropylmalate/(R)-2-methylmalate dehydratase large subunit: Plut_0601.
2-(7'-Methylthio)heptylmalic acid <=> 3-(7'-Methylthio)heptylmalic acid (R08645, EC 4.2.1.170). Catalysed by 3-isopropylmalate/(R)-2-methylmalate dehydratase large subunit: Plut_0601.

This pathway is 2-Oxocarboxylic acid metabolism - Pelodictyon luteolum.
KEGG pathway plt01210
Class: Pathway map

2-Oxocarboxylic acids, also called 2-oxo acids and alpha-keto acids, are the most elementary set of metabolites that includes pyruvate (2-oxopropanoate), 2-oxobutanoate, oxaloacetate (2-oxosuccinate) and 2-oxoglutarate. This diagram illustrates the architecture of chain extension and modification reaction modules for 2-oxocarboxylic acids. The chain extension module RM001 is a tricarboxylic pathway where acetyl-CoA derived carbon is used to extend the chain length by one. The chain modification modules RM002 (including RM032) and RM033, together with a reductive amination step (RC00006 or RC00036), generate basic and branched-chain amino acids, respectively. The modification module RM030 is used in the biosynthesis of glucosinolates, a class of plant secondary metabolites, for conversion to oxime followed by addition of thio-glucose moiety. Furthermore, the chain extension from 2-oxoadipate to 2-oxosuberate is followed by coenzyme B biosynthesis in methonogenic archaea.

Modules complete in this genome
Valine/isoleucine biosynthesis, pyruvate => valine / 2-oxobutanoate => isoleucine (M00019)
Ornithine biosynthesis, glutamate => ornithine (M00028)
Citrate cycle, first carbon oxidation, oxaloacetate => 2-oxoglutarate (M00010)
Citrate cycle, second carbon oxidation, 2-oxoglutarate => oxaloacetate (M00011)
Leucine biosynthesis, 2-oxoisovalerate => 2-oxoisocaproate (M00432)
Pyruvate oxidation, pyruvate => acetyl-CoA (M00307)

Related pathways
Citrate cycle (TCA cycle); Arginine biosynthesis; Alanine, aspartate and glutamate metabolism; Glycine, serine and threonine metabolism; Cysteine and methionine metabolism; Valine, leucine and isoleucine biosynthesis; Lysine biosynthesis; Lysine degradation; Pyruvate metabolism; Propanoate metabolism; Methane metabolism
